Diacylglycerol O-acyltransferase (Diacylglycerol O-acyltransferase 1, DGAT1, UniProt O75907) (part 58 of 91)

Organism: Homo sapiens

Reactions catalysed:
DG(20:0/20:3(5Z,8Z,11Z)/0:0) + Dihomo-γ-Linolenoyl-CoA => TG(20:0/20:3(5Z,8Z,11Z)/20:3(8Z,11Z,14Z)) + Coenzyme A
DG(20:0/20:3(8Z,11Z,14Z)/0:0) + Myristoleoyl-CoA => TG(20:0/20:3(8Z,11Z,14Z)/14:1(9Z)) + Coenzyme A
DG(20:0/20:3(8Z,11Z,14Z)/0:0) + Palmitoleyl-CoA => TG(20:0/20:3(8Z,11Z,14Z)/16:1(9Z)) + Coenzyme A
DG(20:0/20:3(8Z,11Z,14Z)/0:0) + cis-Vaccenoyl-CoA => TG(20:0/20:3(8Z,11Z,14Z)/18:1(11Z)) + Coenzyme A
DG(20:0/20:3(8Z,11Z,14Z)/0:0) + Oleoyl-CoA => TG(20:0/20:3(8Z,11Z,14Z)/18:1(9Z)) + Coenzyme A
DG(20:0/20:3(8Z,11Z,14Z)/0:0) + Linoleoyl-CoA => TG(20:0/20:3(8Z,11Z,14Z)/18:2(9Z,12Z)) + Coenzyme A
DG(20:0/20:3(8Z,11Z,14Z)/0:0) + γ-Linolenoyl-CoA => TG(20:0/20:3(8Z,11Z,14Z)/18:3(6Z,9Z,12Z)) + Coenzyme A
DG(20:0/20:3(8Z,11Z,14Z)/0:0) + α-Linolenoyl-CoA => TG(20:0/20:3(8Z,11Z,14Z)/18:3(9Z,12Z,15Z)) + Coenzyme A
DG(20:0/20:3(8Z,11Z,14Z)/0:0) + Stearidonoyl-CoA => TG(20:0/20:3(8Z,11Z,14Z)/18:4(6Z,9Z,12Z,15Z)) + Coenzyme A
DG(20:0/20:3(8Z,11Z,14Z)/0:0) + Eicosanoyl-CoA => TG(20:0/20:3(8Z,11Z,14Z)/20:0) + Coenzyme A
DG(20:0/20:3(8Z,11Z,14Z)/0:0) + Gondoyl-CoA => TG(20:0/20:3(8Z,11Z,14Z)/20:1(11Z)) + Coenzyme A
DG(20:0/20:3(8Z,11Z,14Z)/0:0) + Eicosadienoyl-CoA => TG(20:0/20:3(8Z,11Z,14Z)/20:2(11Z,14Z)) + Coenzyme A
DG(20:0/20:3(8Z,11Z,14Z)/0:0) + Meadoyl-CoA => TG(20:0/20:3(8Z,11Z,14Z)/20:3(5Z,8Z,11Z)) + Coenzyme A
DG(20:0/20:3(8Z,11Z,14Z)/0:0) + Dihomo-γ-Linolenoyl-CoA => TG(20:0/20:3(8Z,11Z,14Z)/20:3(8Z,11Z,14Z)) + Coenzyme A
DG(20:0/20:3(8Z,11Z,14Z)/0:0) + Arachidonyl-CoA => TG(20:0/20:3(8Z,11Z,14Z)/20:4(5Z,8Z,11Z,14Z)) + Coenzyme A
DG(20:0/20:3(8Z,11Z,14Z)/0:0) + Eicosatetraenoyl-CoA => TG(20:0/20:3(8Z,11Z,14Z)/20:4(8Z,11Z,14Z,17Z)) + Coenzyme A
DG(20:0/20:3(8Z,11Z,14Z)/0:0) + Eicosapentaenoyl-CoA => TG(20:0/20:3(8Z,11Z,14Z)/20:5(5Z,8Z,11Z,14Z,17Z)) + Coenzyme A
DG(20:0/20:3(8Z,11Z,14Z)/0:0) + Docosanoyl-CoA => TG(20:0/20:3(8Z,11Z,14Z)/22:0) + Coenzyme A
DG(20:0/20:3(8Z,11Z,14Z)/0:0) + Erucoyl-CoA => TG(20:0/20:3(8Z,11Z,14Z)/22:1(13Z)) + Coenzyme A
DG(20:0/20:3(8Z,11Z,14Z)/0:0) + Docosadienoyl-CoA => TG(20:0/20:3(8Z,11Z,14Z)/22:2(13Z,16Z)) + Coenzyme A
DG(20:0/20:3(8Z,11Z,14Z)/0:0) + Adrenoyl-CoA => TG(20:0/20:3(8Z,11Z,14Z)/22:4(7Z,10Z,13Z,16Z)) + Coenzyme A
DG(20:0/20:3(8Z,11Z,14Z)/0:0) + Osbondoyl-CoA => TG(20:0/20:3(8Z,11Z,14Z)/22:5(4Z,7Z,10Z,13Z,16Z)) + Coenzyme A
DG(20:0/20:3(8Z,11Z,14Z)/0:0) + Clupanodonoyl-CoA => TG(20:0/20:3(8Z,11Z,14Z)/22:5(7Z,10Z,13Z,16Z,19Z)) + Coenzyme A
DG(20:0/20:3(8Z,11Z,14Z)/0:0) + Docosahexaenoyl-CoA => TG(20:0/20:3(8Z,11Z,14Z)/22:6(4Z,7Z,10Z,13Z,16Z,19Z)) + Coenzyme A
DG(20:0/20:3(8Z,11Z,14Z)/0:0) + Tetracosanoyl-CoA   => TG(20:0/20:3(8Z,11Z,14Z)/24:0) + Coenzyme A
DG(20:0/20:3(8Z,11Z,14Z)/0:0) + Nervonoyl-CoA => TG(20:0/20:3(8Z,11Z,14Z)/24:1(15Z)) + Coenzyme A
DG(20:0/20:4(5Z,8Z,11Z,14Z)/0:0) + Eicosadienoyl-CoA => TG(20:0/20:4(5Z,8Z,11Z,14Z)/20:2(11Z,14Z)) + Coenzyme A
DG(20:0/20:4(5Z,8Z,11Z,14Z)/0:0) + Dihomo-γ-Linolenoyl-CoA => TG(20:0/20:4(5Z,8Z,11Z,14Z)/20:3(8Z,11Z,14Z)) + Coenzyme A
DG(20:0/20:4(8Z,11Z,14Z,17Z)/0:0) + Eicosadienoyl-CoA => TG(20:0/20:4(8Z,11Z,14Z,17Z)/20:2(11Z,14Z)) + Coenzyme A
DG(20:0/20:4(8Z,11Z,14Z,17Z)/0:0) + Dihomo-γ-Linolenoyl-CoA => TG(20:0/20:4(8Z,11Z,14Z,17Z)/20:3(8Z,11Z,14Z)) + Coenzyme A
DG(20:0/20:5(5Z,8Z,11Z,14Z,17Z)/0:0) + Eicosadienoyl-CoA => TG(20:0/20:5(5Z,8Z,11Z,14Z,17Z)/20:2(11Z,14Z)) + Coenzyme A
DG(20:0/20:5(5Z,8Z,11Z,14Z,17Z)/0:0) + Dihomo-γ-Linolenoyl-CoA => TG(20:0/20:5(5Z,8Z,11Z,14Z,17Z)/20:3(8Z,11Z,14Z)) + Coenzyme A
DG(20:0/21:0/0:0) + Anteisotridecanoyl-CoA => TG(20:0/21:0/a-13:0) + Coenzyme A
DG(20:0/21:0/0:0) + Anteisopentadecanoyl-CoA => TG(20:0/21:0/a-15:0) + Coenzyme A
DG(20:0/21:0/0:0) + Anteisoheptadecanoyl-CoA => TG(20:0/21:0/a-17:0) + Coenzyme A
DG(20:0/21:0/0:0) + Anteisoheneicosanoyl-CoA => TG(20:0/21:0/a-21:0) + Coenzyme A
DG(20:0/21:0/0:0) + Anteisopentacosanoyl-CoA => TG(20:0/21:0/a-25:0) + Coenzyme A
DG(20:0/21:0/0:0) + Isododecanoyl-CoA => TG(20:0/21:0/i-12:0) + Coenzyme A
DG(20:0/21:0/0:0) + Isotridecanoyl-CoA => TG(20:0/21:0/i-13:0) + Coenzyme A
DG(20:0/21:0/0:0) + Isotetradecanoyl-CoA => TG(20:0/21:0/i-14:0) + Coenzyme A
DG(20:0/21:0/0:0) + Isopentadecanoyl-CoA => TG(20:0/21:0/i-15:0) + Coenzyme A
DG(20:0/21:0/0:0) + Isohexadecanoyl-CoA => TG(20:0/21:0/i-16:0) + Coenzyme A
DG(20:0/21:0/0:0) + Isoheptadecanoyl-CoA => TG(20:0/21:0/i-17:0) + Coenzyme A
DG(20:0/21:0/0:0) + Isooctadecanoyl-CoA => TG(20:0/21:0/i-18:0) + Coenzyme A
DG(20:0/21:0/0:0) + Isononadecanoyl-CoA => TG(20:0/21:0/i-19:0) + Coenzyme A
DG(20:0/21:0/0:0) + Isoeicosanoyl-CoA => TG(20:0/21:0/i-20:0) + Coenzyme A
DG(20:0/21:0/0:0) + Isoheneicosanoyl-CoA => TG(20:0/21:0/i-21:0) + Coenzyme A
DG(20:0/21:0/0:0) + Isodocosanoyl-CoA => TG(20:0/21:0/i-22:0) + Coenzyme A
DG(20:0/21:0/0:0) + Isotetracosanoyl-CoA => TG(20:0/21:0/i-24:0) + Coenzyme A
DG(20:0/22:0/0:0) + Eicosadienoyl-CoA => TG(20:0/22:0/20:2(11Z,14Z)) + Coenzyme A
DG(20:0/22:0/0:0) + Dihomo-γ-Linolenoyl-CoA => TG(20:0/22:0/20:3(8Z,11Z,14Z)) + Coenzyme A
DG(20:0/22:0/0:0) + Anteisotridecanoyl-CoA => TG(20:0/22:0/a-13:0) + Coenzyme A
DG(20:0/22:0/0:0) + Anteisopentadecanoyl-CoA => TG(20:0/22:0/a-15:0) + Coenzyme A
DG(20:0/22:0/0:0) + Anteisoheptadecanoyl-CoA => TG(20:0/22:0/a-17:0) + Coenzyme A
DG(20:0/22:0/0:0) + Anteisoheneicosanoyl-CoA => TG(20:0/22:0/a-21:0) + Coenzyme A
DG(20:0/22:0/0:0) + Anteisopentacosanoyl-CoA => TG(20:0/22:0/a-25:0) + Coenzyme A
DG(20:0/22:0/0:0) + Isododecanoyl-CoA => TG(20:0/22:0/i-12:0) + Coenzyme A
DG(20:0/22:0/0:0) + Isotridecanoyl-CoA => TG(20:0/22:0/i-13:0) + Coenzyme A
DG(20:0/22:0/0:0) + Isotetradecanoyl-CoA => TG(20:0/22:0/i-14:0) + Coenzyme A
DG(20:0/22:0/0:0) + Isopentadecanoyl-CoA => TG(20:0/22:0/i-15:0) + Coenzyme A
DG(20:0/22:0/0:0) + Isohexadecanoyl-CoA => TG(20:0/22:0/i-16:0) + Coenzyme A
DG(20:0/22:0/0:0) + Isoheptadecanoyl-CoA => TG(20:0/22:0/i-17:0) + Coenzyme A
DG(20:0/22:0/0:0) + Isooctadecanoyl-CoA => TG(20:0/22:0/i-18:0) + Coenzyme A
DG(20:0/22:0/0:0) + Isononadecanoyl-CoA => TG(20:0/22:0/i-19:0) + Coenzyme A
DG(20:0/22:0/0:0) + Isoeicosanoyl-CoA => TG(20:0/22:0/i-20:0) + Coenzyme A
DG(20:0/22:0/0:0) + Isoheneicosanoyl-CoA => TG(20:0/22:0/i-21:0) + Coenzyme A
DG(20:0/22:0/0:0) + Isodocosanoyl-CoA => TG(20:0/22:0/i-22:0) + Coenzyme A
DG(20:0/22:0/0:0) + Isotetracosanoyl-CoA => TG(20:0/22:0/i-24:0) + Coenzyme A
DG(20:0/22:1(13Z)/0:0) + Eicosadienoyl-CoA => TG(20:0/22:1(13Z)/20:2(11Z,14Z)) + Coenzyme A
DG(20:0/22:1(13Z)/0:0) + Dihomo-γ-Linolenoyl-CoA => TG(20:0/22:1(13Z)/20:3(8Z,11Z,14Z)) + Coenzyme A
DG(20:0/22:2(13Z,16Z)/0:0) + Eicosadienoyl-CoA => TG(20:0/22:2(13Z,16Z)/20:2(11Z,14Z)) + Coenzyme A
DG(20:0/22:2(13Z,16Z)/0:0) + Dihomo-γ-Linolenoyl-CoA => TG(20:0/22:2(13Z,16Z)/20:3(8Z,11Z,14Z)) + Coenzyme A
DG(20:0/22:4(7Z,10Z,13Z,16Z)/0:0) + Eicosadienoyl-CoA => TG(20:0/22:4(7Z,10Z,13Z,16Z)/20:2(11Z,14Z)) + Coenzyme A
DG(20:0/22:4(7Z,10Z,13Z,16Z)/0:0) + Dihomo-γ-Linolenoyl-CoA => TG(20:0/22:4(7Z,10Z,13Z,16Z)/20:3(8Z,11Z,14Z)) + Coenzyme A
DG(20:0/22:5(4Z,7Z,10Z,13Z,16Z)/0:0) + Eicosadienoyl-CoA => TG(20:0/22:5(4Z,7Z,10Z,13Z,16Z)/20:2(11Z,14Z)) + Coenzyme A
DG(20:0/22:5(4Z,7Z,10Z,13Z,16Z)/0:0) + Dihomo-γ-Linolenoyl-CoA => TG(20:0/22:5(4Z,7Z,10Z,13Z,16Z)/20:3(8Z,11Z,14Z)) + Coenzyme A
DG(20:0/22:5(7Z,10Z,13Z,16Z,19Z)/0:0) + Eicosadienoyl-CoA => TG(20:0/22:5(7Z,10Z,13Z,16Z,19Z)/20:2(11Z,14Z)) + Coenzyme A
DG(20:0/22:5(7Z,10Z,13Z,16Z,19Z)/0:0) + Dihomo-γ-Linolenoyl-CoA => TG(20:0/22:5(7Z,10Z,13Z,16Z,19Z)/20:3(8Z,11Z,14Z)) + Coenzyme A
DG(20:0/22:6(4Z,7Z,10Z,13Z,16Z,19Z)/0:0) + Eicosadienoyl-CoA => TG(20:0/22:6(4Z,7Z,10Z,13Z,16Z,19Z)/20:2(11Z,14Z)) + Coenzyme A
DG(20:0/22:6(4Z,7Z,10Z,13Z,16Z,19Z)/0:0) + Dihomo-γ-Linolenoyl-CoA => TG(20:0/22:6(4Z,7Z,10Z,13Z,16Z,19Z)/20:3(8Z,11Z,14Z)) + Coenzyme A
DG(20:0/24:0/0:0) + Eicosadienoyl-CoA => TG(20:0/24:0/20:2(11Z,14Z)) + Coenzyme A
DG(20:0/24:0/0:0) + Dihomo-γ-Linolenoyl-CoA => TG(20:0/24:0/20:3(8Z,11Z,14Z)) + Coenzyme A
DG(20:0/24:1(15Z)/0:0) + Eicosadienoyl-CoA => TG(20:0/24:1(15Z)/20:2(11Z,14Z)) + Coenzyme A
DG(20:0/24:1(15Z)/0:0) + Dihomo-γ-Linolenoyl-CoA => TG(20:0/24:1(15Z)/20:3(8Z,11Z,14Z)) + Coenzyme A
DG(20:0/8:0/0:0) + Anteisotridecanoyl-CoA => TG(20:0/8:0/a-13:0) + Coenzyme A
DG(20:0/8:0/0:0) + Anteisopentadecanoyl-CoA => TG(20:0/8:0/a-15:0) + Coenzyme A
DG(20:0/8:0/0:0) + Anteisoheptadecanoyl-CoA => TG(20:0/8:0/a-17:0) + Coenzyme A
DG(20:0/8:0/0:0) + Anteisoheneicosanoyl-CoA => TG(20:0/8:0/a-21:0) + Coenzyme A
DG(20:0/8:0/0:0) + Anteisopentacosanoyl-CoA => TG(20:0/8:0/a-25:0) + Coenzyme A
DG(20:0/8:0/0:0) + Isododecanoyl-CoA => TG(20:0/8:0/i-12:0) + Coenzyme A
DG(20:0/8:0/0:0) + Isotridecanoyl-CoA => TG(20:0/8:0/i-13:0) + Coenzyme A
DG(20:0/8:0/0:0) + Isotetradecanoyl-CoA => TG(20:0/8:0/i-14:0) + Coenzyme A
DG(20:0/8:0/0:0) + Isopentadecanoyl-CoA => TG(20:0/8:0/i-15:0) + Coenzyme A
DG(20:0/8:0/0:0) + Isohexadecanoyl-CoA => TG(20:0/8:0/i-16:0) + Coenzyme A
DG(20:0/8:0/0:0) + Isoheptadecanoyl-CoA => TG(20:0/8:0/i-17:0) + Coenzyme A
DG(20:0/8:0/0:0) + Isooctadecanoyl-CoA => TG(20:0/8:0/i-18:0) + Coenzyme A
DG(20:0/8:0/0:0) + Isononadecanoyl-CoA => TG(20:0/8:0/i-19:0) + Coenzyme A
DG(20:0/8:0/0:0) + Isoeicosanoyl-CoA => TG(20:0/8:0/i-20:0) + Coenzyme A
DG(20:0/8:0/0:0) + Isoheneicosanoyl-CoA => TG(20:0/8:0/i-21:0) + Coenzyme A
DG(20:0/8:0/0:0) + Isodocosanoyl-CoA => TG(20:0/8:0/i-22:0) + Coenzyme A
DG(20:0/8:0/0:0) + Isotetracosanoyl-CoA => TG(20:0/8:0/i-24:0) + Coenzyme A
DG(20:0/a-13:0/0:0) + Decanoyl-CoA => TG(20:0/a-13:0/10:0) + Coenzyme A
DG(20:0/a-13:0/0:0) + Lauroyl-CoA => TG(20:0/a-13:0/12:0) + Coenzyme A
DG(20:0/a-13:0/0:0) + Tridecanoyl-CoA => TG(20:0/a-13:0/13:0) + Coenzyme A
DG(20:0/a-13:0/0:0) + Tetradecanoyl-CoA  => TG(20:0/a-13:0/14:0) + Coenzyme A
DG(20:0/a-13:0/0:0) + Pentadecanoyl-CoA => TG(20:0/a-13:0/15:0) + Coenzyme A
DG(20:0/a-13:0/0:0) + Palmityl-CoA => TG(20:0/a-13:0/16:0) + Coenzyme A
DG(20:0/a-13:0/0:0) + Heptadecanoyl-CoA => TG(20:0/a-13:0/17:0) + Coenzyme A
DG(20:0/a-13:0/0:0) + Stearoyl-CoA => TG(20:0/a-13:0/18:0) + Coenzyme A
DG(20:0/a-13:0/0:0) + Nonadecanoyl-CoA => TG(20:0/a-13:0/19:0) + Coenzyme A
DG(20:0/a-13:0/0:0) + Heneicosanoyl-CoA => TG(20:0/a-13:0/21:0) + Coenzyme A
DG(20:0/a-13:0/0:0) + Docosanoyl-CoA => TG(20:0/a-13:0/22:0) + Coenzyme A
DG(20:0/a-13:0/0:0) + Octanoyl-CoA => TG(20:0/a-13:0/8:0) + Coenzyme A
DG(20:0/a-13:0/0:0) + Anteisotridecanoyl-CoA => TG(20:0/a-13:0/a-13:0) + Coenzyme A
DG(20:0/a-13:0/0:0) + Anteisopentadecanoyl-CoA => TG(20:0/a-13:0/a-15:0) + Coenzyme A
DG(20:0/a-13:0/0:0) + Anteisoheptadecanoyl-CoA => TG(20:0/a-13:0/a-17:0) + Coenzyme A
DG(20:0/a-13:0/0:0) + Anteisoheneicosanoyl-CoA => TG(20:0/a-13:0/a-21:0) + Coenzyme A
DG(20:0/a-13:0/0:0) + Anteisopentacosanoyl-CoA => TG(20:0/a-13:0/a-25:0) + Coenzyme A
DG(20:0/a-13:0/0:0) + Isododecanoyl-CoA => TG(20:0/a-13:0/i-12:0) + Coenzyme A
DG(20:0/a-13:0/0:0) + Isotridecanoyl-CoA => TG(20:0/a-13:0/i-13:0) + Coenzyme A
DG(20:0/a-13:0/0:0) + Isotetradecanoyl-CoA => TG(20:0/a-13:0/i-14:0) + Coenzyme A
DG(20:0/a-13:0/0:0) + Isopentadecanoyl-CoA => TG(20:0/a-13:0/i-15:0) + Coenzyme A
DG(20:0/a-13:0/0:0) + Isohexadecanoyl-CoA => TG(20:0/a-13:0/i-16:0) + Coenzyme A
DG(20:0/a-13:0/0:0) + Isoheptadecanoyl-CoA => TG(20:0/a-13:0/i-17:0) + Coenzyme A
DG(20:0/a-13:0/0:0) + Isooctadecanoyl-CoA => TG(20:0/a-13:0/i-18:0) + Coenzyme A
DG(20:0/a-13:0/0:0) + Isononadecanoyl-CoA => TG(20:0/a-13:0/i-19:0) + Coenzyme A
DG(20:0/a-13:0/0:0) + Isoeicosanoyl-CoA => TG(20:0/a-13:0/i-20:0) + Coenzyme A
DG(20:0/a-13:0/0:0) + Isoheneicosanoyl-CoA => TG(20:0/a-13:0/i-21:0) + Coenzyme A
DG(20:0/a-13:0/0:0) + Isodocosanoyl-CoA => TG(20:0/a-13:0/i-22:0) + Coenzyme A
DG(20:0/a-13:0/0:0) + Isotetracosanoyl-CoA => TG(20:0/a-13:0/i-24:0) + Coenzyme A
DG(20:0/a-15:0/0:0) + Decanoyl-CoA => TG(20:0/a-15:0/10:0) + Coenzyme A
DG(20:0/a-15:0/0:0) + Lauroyl-CoA => TG(20:0/a-15:0/12:0) + Coenzyme A
DG(20:0/a-15:0/0:0) + Tridecanoyl-CoA => TG(20:0/a-15:0/13:0) + Coenzyme A
DG(20:0/a-15:0/0:0) + Tetradecanoyl-CoA  => TG(20:0/a-15:0/14:0) + Coenzyme A
DG(20:0/a-15:0/0:0) + Pentadecanoyl-CoA => TG(20:0/a-15:0/15:0) + Coenzyme A
DG(20:0/a-15:0/0:0) + Palmityl-CoA => TG(20:0/a-15:0/16:0) + Coenzyme A
DG(20:0/a-15:0/0:0) + Heptadecanoyl-CoA => TG(20:0/a-15:0/17:0) + Coenzyme A
DG(20:0/a-15:0/0:0) + Stearoyl-CoA => TG(20:0/a-15:0/18:0) + Coenzyme A
DG(20:0/a-15:0/0:0) + Nonadecanoyl-CoA => TG(20:0/a-15:0/19:0) + Coenzyme A
DG(20:0/a-15:0/0:0) + Heneicosanoyl-CoA => TG(20:0/a-15:0/21:0) + Coenzyme A
DG(20:0/a-15:0/0:0) + Docosanoyl-CoA => TG(20:0/a-15:0/22:0) + Coenzyme A
DG(20:0/a-15:0/0:0) + Octanoyl-CoA => TG(20:0/a-15:0/8:0) + Coenzyme A
DG(20:0/a-15:0/0:0) + Anteisotridecanoyl-CoA => TG(20:0/a-15:0/a-13:0) + Coenzyme A
DG(20:0/a-15:0/0:0) + Anteisopentadecanoyl-CoA => TG(20:0/a-15:0/a-15:0) + Coenzyme A
DG(20:0/a-15:0/0:0) + Anteisoheptadecanoyl-CoA => TG(20:0/a-15:0/a-17:0) + Coenzyme A
DG(20:0/a-15:0/0:0) + Anteisoheneicosanoyl-CoA => TG(20:0/a-15:0/a-21:0) + Coenzyme A
DG(20:0/a-15:0/0:0) + Anteisopentacosanoyl-CoA => TG(20:0/a-15:0/a-25:0) + Coenzyme A
DG(20:0/a-15:0/0:0) + Isododecanoyl-CoA => TG(20:0/a-15:0/i-12:0) + Coenzyme A
DG(20:0/a-15:0/0:0) + Isotridecanoyl-CoA => TG(20:0/a-15:0/i-13:0) + Coenzyme A
DG(20:0/a-15:0/0:0) + Isotetradecanoyl-CoA => TG(20:0/a-15:0/i-14:0) + Coenzyme A
DG(20:0/a-15:0/0:0) + Isopentadecanoyl-CoA => TG(20:0/a-15:0/i-15:0) + Coenzyme A
DG(20:0/a-15:0/0:0) + Isohexadecanoyl-CoA => TG(20:0/a-15:0/i-16:0) + Coenzyme A
DG(20:0/a-15:0/0:0) + Isoheptadecanoyl-CoA => TG(20:0/a-15:0/i-17:0) + Coenzyme A
DG(20:0/a-15:0/0:0) + Isooctadecanoyl-CoA => TG(20:0/a-15:0/i-18:0) + Coenzyme A
DG(20:0/a-15:0/0:0) + Isononadecanoyl-CoA => TG(20:0/a-15:0/i-19:0) + Coenzyme A
DG(20:0/a-15:0/0:0) + Isoeicosanoyl-CoA => TG(20:0/a-15:0/i-20:0) + Coenzyme A
DG(20:0/a-15:0/0:0) + Isoheneicosanoyl-CoA => TG(20:0/a-15:0/i-21:0) + Coenzyme A
DG(20:0/a-15:0/0:0) + Isodocosanoyl-CoA => TG(20:0/a-15:0/i-22:0) + Coenzyme A
DG(20:0/a-15:0/0:0) + Isotetracosanoyl-CoA => TG(20:0/a-15:0/i-24:0) + Coenzyme A
DG(20:0/a-17:0/0:0) + Decanoyl-CoA => TG(20:0/a-17:0/10:0) + Coenzyme A
DG(20:0/a-17:0/0:0) + Lauroyl-CoA => TG(20:0/a-17:0/12:0) + Coenzyme A
DG(20:0/a-17:0/0:0) + Tridecanoyl-CoA => TG(20:0/a-17:0/13:0) + Coenzyme A
DG(20:0/a-17:0/0:0) + Tetradecanoyl-CoA  => TG(20:0/a-17:0/14:0) + Coenzyme A
DG(20:0/a-17:0/0:0) + Pentadecanoyl-CoA => TG(20:0/a-17:0/15:0) + Coenzyme A
DG(20:0/a-17:0/0:0) + Palmityl-CoA => TG(20:0/a-17:0/16:0) + Coenzyme A
DG(20:0/a-17:0/0:0) + Heptadecanoyl-CoA => TG(20:0/a-17:0/17:0) + Coenzyme A
DG(20:0/a-17:0/0:0) + Stearoyl-CoA => TG(20:0/a-17:0/18:0) + Coenzyme A
DG(20:0/a-17:0/0:0) + Nonadecanoyl-CoA => TG(20:0/a-17:0/19:0) + Coenzyme A
DG(20:0/a-17:0/0:0) + Heneicosanoyl-CoA => TG(20:0/a-17:0/21:0) + Coenzyme A
DG(20:0/a-17:0/0:0) + Docosanoyl-CoA => TG(20:0/a-17:0/22:0) + Coenzyme A
DG(20:0/a-17:0/0:0) + Octanoyl-CoA => TG(20:0/a-17:0/8:0) + Coenzyme A
DG(20:0/a-17:0/0:0) + Anteisotridecanoyl-CoA => TG(20:0/a-17:0/a-13:0) + Coenzyme A
DG(20:0/a-17:0/0:0) + Anteisopentadecanoyl-CoA => TG(20:0/a-17:0/a-15:0) + Coenzyme A
DG(20:0/a-17:0/0:0) + Anteisoheptadecanoyl-CoA => TG(20:0/a-17:0/a-17:0) + Coenzyme A
DG(20:0/a-17:0/0:0) + Anteisoheneicosanoyl-CoA => TG(20:0/a-17:0/a-21:0) + Coenzyme A
DG(20:0/a-17:0/0:0) + Anteisopentacosanoyl-CoA => TG(20:0/a-17:0/a-25:0) + Coenzyme A
DG(20:0/a-17:0/0:0) + Isododecanoyl-CoA => TG(20:0/a-17:0/i-12:0) + Coenzyme A
DG(20:0/a-17:0/0:0) + Isotridecanoyl-CoA => TG(20:0/a-17:0/i-13:0) + Coenzyme A
DG(20:0/a-17:0/0:0) + Isotetradecanoyl-CoA => TG(20:0/a-17:0/i-14:0) + Coenzyme A
DG(20:0/a-17:0/0:0) + Isopentadecanoyl-CoA => TG(20:0/a-17:0/i-15:0) + Coenzyme A
DG(20:0/a-17:0/0:0) + Isohexadecanoyl-CoA => TG(20:0/a-17:0/i-16:0) + Coenzyme A
DG(20:0/a-17:0/0:0) + Isoheptadecanoyl-CoA => TG(20:0/a-17:0/i-17:0) + Coenzyme A
DG(20:0/a-17:0/0:0) + Isooctadecanoyl-CoA => TG(20:0/a-17:0/i-18:0) + Coenzyme A
DG(20:0/a-17:0/0:0) + Isononadecanoyl-CoA => TG(20:0/a-17:0/i-19:0) + Coenzyme A
DG(20:0/a-17:0/0:0) + Isoeicosanoyl-CoA => TG(20:0/a-17:0/i-20:0) + Coenzyme A
DG(20:0/a-17:0/0:0) + Isoheneicosanoyl-CoA => TG(20:0/a-17:0/i-21:0) + Coenzyme A
DG(20:0/a-17:0/0:0) + Isodocosanoyl-CoA => TG(20:0/a-17:0/i-22:0) + Coenzyme A
DG(20:0/a-17:0/0:0) + Isotetracosanoyl-CoA => TG(20:0/a-17:0/i-24:0) + Coenzyme A
DG(20:0/a-21:0/0:0) + Decanoyl-CoA => TG(20:0/a-21:0/10:0) + Coenzyme A
DG(20:0/a-21:0/0:0) + Lauroyl-CoA => TG(20:0/a-21:0/12:0) + Coenzyme A
DG(20:0/a-21:0/0:0) + Tridecanoyl-CoA => TG(20:0/a-21:0/13:0) + Coenzyme A
DG(20:0/a-21:0/0:0) + Tetradecanoyl-CoA  => TG(20:0/a-21:0/14:0) + Coenzyme A
DG(20:0/a-21:0/0:0) + Pentadecanoyl-CoA => TG(20:0/a-21:0/15:0) + Coenzyme A
DG(20:0/a-21:0/0:0) + Palmityl-CoA => TG(20:0/a-21:0/16:0) + Coenzyme A
DG(20:0/a-21:0/0:0) + Heptadecanoyl-CoA => TG(20:0/a-21:0/17:0) + Coenzyme A
DG(20:0/a-21:0/0:0) + Stearoyl-CoA => TG(20:0/a-21:0/18:0) + Coenzyme A
DG(20:0/a-21:0/0:0) + Nonadecanoyl-CoA => TG(20:0/a-21:0/19:0) + Coenzyme A
DG(20:0/a-21:0/0:0) + Heneicosanoyl-CoA => TG(20:0/a-21:0/21:0) + Coenzyme A
DG(20:0/a-21:0/0:0) + Docosanoyl-CoA => TG(20:0/a-21:0/22:0) + Coenzyme A
DG(20:0/a-21:0/0:0) + Octanoyl-CoA => TG(20:0/a-21:0/8:0) + Coenzyme A
DG(20:0/a-21:0/0:0) + Anteisotridecanoyl-CoA => TG(20:0/a-21:0/a-13:0) + Coenzyme A
DG(20:0/a-21:0/0:0) + Anteisopentadecanoyl-CoA => TG(20:0/a-21:0/a-15:0) + Coenzyme A
DG(20:0/a-21:0/0:0) + Anteisoheptadecanoyl-CoA => TG(20:0/a-21:0/a-17:0) + Coenzyme A
DG(20:0/a-21:0/0:0) + Anteisoheneicosanoyl-CoA => TG(20:0/a-21:0/a-21:0) + Coenzyme A
DG(20:0/a-21:0/0:0) + Anteisopentacosanoyl-CoA => TG(20:0/a-21:0/a-25:0) + Coenzyme A
DG(20:0/a-21:0/0:0) + Isododecanoyl-CoA => TG(20:0/a-21:0/i-12:0) + Coenzyme A
DG(20:0/a-21:0/0:0) + Isotridecanoyl-CoA => TG(20:0/a-21:0/i-13:0) + Coenzyme A
DG(20:0/a-21:0/0:0) + Isotetradecanoyl-CoA => TG(20:0/a-21:0/i-14:0) + Coenzyme A
DG(20:0/a-21:0/0:0) + Isopentadecanoyl-CoA => TG(20:0/a-21:0/i-15:0) + Coenzyme A
DG(20:0/a-21:0/0:0) + Isohexadecanoyl-CoA => TG(20:0/a-21:0/i-16:0) + Coenzyme A
DG(20:0/a-21:0/0:0) + Isoheptadecanoyl-CoA => TG(20:0/a-21:0/i-17:0) + Coenzyme A
DG(20:0/a-21:0/0:0) + Isooctadecanoyl-CoA => TG(20:0/a-21:0/i-18:0) + Coenzyme A
DG(20:0/a-21:0/0:0) + Isononadecanoyl-CoA => TG(20:0/a-21:0/i-19:0) + Coenzyme A
DG(20:0/a-21:0/0:0) + Isoeicosanoyl-CoA => TG(20:0/a-21:0/i-20:0) + Coenzyme A
DG(20:0/a-21:0/0:0) + Isoheneicosanoyl-CoA => TG(20:0/a-21:0/i-21:0) + Coenzyme A
DG(20:0/a-21:0/0:0) + Isodocosanoyl-CoA => TG(20:0/a-21:0/i-22:0) + Coenzyme A
DG(20:0/a-21:0/0:0) + Isotetracosanoyl-CoA => TG(20:0/a-21:0/i-24:0) + Coenzyme A
DG(20:0/a-25:0/0:0) + Decanoyl-CoA => TG(20:0/a-25:0/10:0) + Coenzyme A
DG(20:0/a-25:0/0:0) + Lauroyl-CoA => TG(20:0/a-25:0/12:0) + Coenzyme A
DG(20:0/a-25:0/0:0) + Tridecanoyl-CoA => TG(20:0/a-25:0/13:0) + Coenzyme A
DG(20:0/a-25:0/0:0) + Tetradecanoyl-CoA  => TG(20:0/a-25:0/14:0) + Coenzyme A
DG(20:0/a-25:0/0:0) + Pentadecanoyl-CoA => TG(20:0/a-25:0/15:0) + Coenzyme A
DG(20:0/a-25:0/0:0) + Palmityl-CoA => TG(20:0/a-25:0/16:0) + Coenzyme A
DG(20:0/a-25:0/0:0) + Heptadecanoyl-CoA => TG(20:0/a-25:0/17:0) + Coenzyme A
DG(20:0/a-25:0/0:0) + Stearoyl-CoA => TG(20:0/a-25:0/18:0) + Coenzyme A
DG(20:0/a-25:0/0:0) + Nonadecanoyl-CoA => TG(20:0/a-25:0/19:0) + Coenzyme A
DG(20:0/a-25:0/0:0) + Heneicosanoyl-CoA => TG(20:0/a-25:0/21:0) + Coenzyme A
DG(20:0/a-25:0/0:0) + Docosanoyl-CoA => TG(20:0/a-25:0/22:0) + Coenzyme A
DG(20:0/a-25:0/0:0) + Octanoyl-CoA => TG(20:0/a-25:0/8:0) + Coenzyme A
DG(20:0/a-25:0/0:0) + Anteisotridecanoyl-CoA => TG(20:0/a-25:0/a-13:0) + Coenzyme A
DG(20:0/a-25:0/0:0) + Anteisopentadecanoyl-CoA => TG(20:0/a-25:0/a-15:0) + Coenzyme A
DG(20:0/a-25:0/0:0) + Anteisoheptadecanoyl-CoA => TG(20:0/a-25:0/a-17:0) + Coenzyme A
DG(20:0/a-25:0/0:0) + Anteisoheneicosanoyl-CoA => TG(20:0/a-25:0/a-21:0) + Coenzyme A
DG(20:0/a-25:0/0:0) + Anteisopentacosanoyl-CoA => TG(20:0/a-25:0/a-25:0) + Coenzyme A
DG(20:0/a-25:0/0:0) + Isododecanoyl-CoA => TG(20:0/a-25:0/i-12:0) + Coenzyme A
DG(20:0/a-25:0/0:0) + Isotridecanoyl-CoA => TG(20:0/a-25:0/i-13:0) + Coenzyme A
DG(20:0/a-25:0/0:0) + Isotetradecanoyl-CoA => TG(20:0/a-25:0/i-14:0) + Coenzyme A
DG(20:0/a-25:0/0:0) + Isopentadecanoyl-CoA => TG(20:0/a-25:0/i-15:0) + Coenzyme A
DG(20:0/a-25:0/0:0) + Isohexadecanoyl-CoA => TG(20:0/a-25:0/i-16:0) + Coenzyme A
DG(20:0/a-25:0/0:0) + Isoheptadecanoyl-CoA => TG(20:0/a-25:0/i-17:0) + Coenzyme A
DG(20:0/a-25:0/0:0) + Isooctadecanoyl-CoA => TG(20:0/a-25:0/i-18:0) + Coenzyme A
DG(20:0/a-25:0/0:0) + Isononadecanoyl-CoA => TG(20:0/a-25:0/i-19:0) + Coenzyme A
DG(20:0/a-25:0/0:0) + Isoeicosanoyl-CoA => TG(20:0/a-25:0/i-20:0) + Coenzyme A
DG(20:0/a-25:0/0:0) + Isoheneicosanoyl-CoA => TG(20:0/a-25:0/i-21:0) + Coenzyme A
DG(20:0/a-25:0/0:0) + Isodocosanoyl-CoA => TG(20:0/a-25:0/i-22:0) + Coenzyme A
DG(20:0/a-25:0/0:0) + Isotetracosanoyl-CoA => TG(20:0/a-25:0/i-24:0) + Coenzyme A
DG(20:0/i-12:0/0:0) + Decanoyl-CoA => TG(20:0/i-12:0/10:0) + Coenzyme A
DG(20:0/i-12:0/0:0) + Lauroyl-CoA => TG(20:0/i-12:0/12:0) + Coenzyme A
DG(20:0/i-12:0/0:0) + Tridecanoyl-CoA => TG(20:0/i-12:0/13:0) + Coenzyme A
DG(20:0/i-12:0/0:0) + Tetradecanoyl-CoA  => TG(20:0/i-12:0/14:0) + Coenzyme A
DG(20:0/i-12:0/0:0) + Pentadecanoyl-CoA => TG(20:0/i-12:0/15:0) + Coenzyme A
DG(20:0/i-12:0/0:0) + Palmityl-CoA => TG(20:0/i-12:0/16:0) + Coenzyme A
DG(20:0/i-12:0/0:0) + Heptadecanoyl-CoA => TG(20:0/i-12:0/17:0) + Coenzyme A
DG(20:0/i-12:0/0:0) + Stearoyl-CoA => TG(20:0/i-12:0/18:0) + Coenzyme A
DG(20:0/i-12:0/0:0) + Nonadecanoyl-CoA => TG(20:0/i-12:0/19:0) + Coenzyme A
DG(20:0/i-12:0/0:0) + Heneicosanoyl-CoA => TG(20:0/i-12:0/21:0) + Coenzyme A
DG(20:0/i-12:0/0:0) + Docosanoyl-CoA => TG(20:0/i-12:0/22:0) + Coenzyme A
DG(20:0/i-12:0/0:0) + Octanoyl-CoA => TG(20:0/i-12:0/8:0) + Coenzyme A
DG(20:0/i-12:0/0:0) + Anteisotridecanoyl-CoA => TG(20:0/i-12:0/a-13:0) + Coenzyme A
DG(20:0/i-12:0/0:0) + Anteisopentadecanoyl-CoA => TG(20:0/i-12:0/a-15:0) + Coenzyme A
DG(20:0/i-12:0/0:0) + Anteisoheptadecanoyl-CoA => TG(20:0/i-12:0/a-17:0) + Coenzyme A
DG(20:0/i-12:0/0:0) + Anteisoheneicosanoyl-CoA => TG(20:0/i-12:0/a-21:0) + Coenzyme A
DG(20:0/i-12:0/0:0) + Anteisopentacosanoyl-CoA => TG(20:0/i-12:0/a-25:0) + Coenzyme A
DG(20:0/i-12:0/0:0) + Isododecanoyl-CoA => TG(20:0/i-12:0/i-12:0) + Coenzyme A
DG(20:0/i-12:0/0:0) + Isotridecanoyl-CoA => TG(20:0/i-12:0/i-13:0) + Coenzyme A
DG(20:0/i-12:0/0:0) + Isotetradecanoyl-CoA => TG(20:0/i-12:0/i-14:0) + Coenzyme A
DG(20:0/i-12:0/0:0) + Isopentadecanoyl-CoA => TG(20:0/i-12:0/i-15:0) + Coenzyme A
DG(20:0/i-12:0/0:0) + Isohexadecanoyl-CoA => TG(20:0/i-12:0/i-16:0) + Coenzyme A
DG(20:0/i-12:0/0:0) + Isoheptadecanoyl-CoA => TG(20:0/i-12:0/i-17:0) + Coenzyme A
DG(20:0/i-12:0/0:0) + Isooctadecanoyl-CoA => TG(20:0/i-12:0/i-18:0) + Coenzyme A
DG(20:0/i-12:0/0:0) + Isononadecanoyl-CoA => TG(20:0/i-12:0/i-19:0) + Coenzyme A
DG(20:0/i-12:0/0:0) + Isoeicosanoyl-CoA => TG(20:0/i-12:0/i-20:0) + Coenzyme A
DG(20:0/i-12:0/0:0) + Isoheneicosanoyl-CoA => TG(20:0/i-12:0/i-21:0) + Coenzyme A
DG(20:0/i-12:0/0:0) + Isodocosanoyl-CoA => TG(20:0/i-12:0/i-22:0) + Coenzyme A
DG(20:0/i-12:0/0:0) + Isotetracosanoyl-CoA => TG(20:0/i-12:0/i-24:0) + Coenzyme A
DG(20:0/i-13:0/0:0) + Decanoyl-CoA => TG(20:0/i-13:0/10:0) + Coenzyme A
DG(20:0/i-13:0/0:0) + Lauroyl-CoA => TG(20:0/i-13:0/12:0) + Coenzyme A
DG(20:0/i-13:0/0:0) + Tridecanoyl-CoA => TG(20:0/i-13:0/13:0) + Coenzyme A
DG(20:0/i-13:0/0:0) + Tetradecanoyl-CoA  => TG(20:0/i-13:0/14:0) + Coenzyme A
DG(20:0/i-13:0/0:0) + Pentadecanoyl-CoA => TG(20:0/i-13:0/15:0) + Coenzyme A
DG(20:0/i-13:0/0:0) + Palmityl-CoA => TG(20:0/i-13:0/16:0) + Coenzyme A
DG(20:0/i-13:0/0:0) + Heptadecanoyl-CoA => TG(20:0/i-13:0/17:0) + Coenzyme A
DG(20:0/i-13:0/0:0) + Stearoyl-CoA => TG(20:0/i-13:0/18:0) + Coenzyme A
DG(20:0/i-13:0/0:0) + Nonadecanoyl-CoA => TG(20:0/i-13:0/19:0) + Coenzyme A
DG(20:0/i-13:0/0:0) + Heneicosanoyl-CoA => TG(20:0/i-13:0/21:0) + Coenzyme A
DG(20:0/i-13:0/0:0) + Docosanoyl-CoA => TG(20:0/i-13:0/22:0) + Coenzyme A
DG(20:0/i-13:0/0:0) + Octanoyl-CoA => TG(20:0/i-13:0/8:0) + Coenzyme A
DG(20:0/i-13:0/0:0) + Anteisotridecanoyl-CoA => TG(20:0/i-13:0/a-13:0) + Coenzyme A
DG(20:0/i-13:0/0:0) + Anteisopentadecanoyl-CoA => TG(20:0/i-13:0/a-15:0) + Coenzyme A